Glycerophospholipid metabolism in Shewanella sp. S7
Subsystem of Shewanella_sp__S7_bc7__testmultiplegenomes_RAST_fbamodel_SEED_model (TheMEMOLab/SalmonMicrobialGenomeAtlas_SMGA), a genome-scale metabolic model of Shewanella sp. S7. It holds 5 reactions and 5 genes.
The model file names no subsystems; reactions are grouped by the subsystem or pathway that their identifiers have in BiGG, VMH, KEGG or MetaCyc, so a group may be only a fragment of its pathway.

1. sn-Glycero-3-phosphocholine glycerophosphohydrolase, EC 3.1.4.2, 3.1.4.46
   H2O + Glycerophosphocholine → H+ + Glycerol-3-phosphate + Choline  (cytosol_0)
   Genes: Shewanella_sp._S7_bc7__testmultiplegenomes.RAST.CDS.2687 or Shewanella_sp._S7_bc7__testmultiplegenomes.RAST.CDS.1896 or Shewanella_sp._S7_bc7__testmultiplegenomes.RAST.CDS.1758

2. sn-Glycerol-3-phosphate:NADP+ 2-oxidoreductase, EC 1.1.1.94
   NADP + Glycerol-3-phosphate ⇌ NADPH + H+ + Glycerone-phosphate  (cytosol_0)
   Genes: Shewanella_sp._S7_bc7__testmultiplegenomes.RAST.CDS.2645

3. sn-Glycerol-3-phosphate:NAD+ 2-oxidoreductase, EC 1.1.1.8, 1.1.1.94
   NAD + Glycerol-3-phosphate ⇌ NADH + H+ + Glycerone-phosphate  (cytosol_0)
   Genes: Shewanella_sp._S7_bc7__testmultiplegenomes.RAST.CDS.2645

4. sn-Glycerol-3-phosphate:(acceptor) 2-oxidoreductase, EC 1.1.5.3, 1.1.99.5
   FAD + H+ + Glycerol-3-phosphate ⇌ Glycerone-phosphate + FADH2  (cytosol_0)
   Genes: Shewanella_sp._S7_bc7__testmultiplegenomes.RAST.CDS.3567

5. sn-Glycero-3-phosphoethanolamine glycerophosphohydrolase, EC 3.1.4.2, 3.1.4.46
   H2O + Glycerophosphoethanolamine → H+ + Glycerol-3-phosphate + Aminoethanol  (cytosol_0)
   Genes: Shewanella_sp._S7_bc7__testmultiplegenomes.RAST.CDS.1758 or Shewanella_sp._S7_bc7__testmultiplegenomes.RAST.CDS.2687 or Shewanella_sp._S7_bc7__testmultiplegenomes.RAST.CDS.1896

Genes: Shewanella_sp._S7_bc7__testmultiplegenomes.RAST.CDS.2645, Shewanella_sp._S7_bc7__testmultiplegenomes.RAST.CDS.3567, Shewanella_sp._S7_bc7__testmultiplegenomes.RAST.CDS.2687, Shewanella_sp._S7_bc7__testmultiplegenomes.RAST.CDS.1896, Shewanella_sp._S7_bc7__testmultiplegenomes.RAST.CDS.1758